Phenylalanine metabolism in an organism or community that the file does not name
Subsystem of gapfilled_cpd11461_c0 (C-CoMP-STC/GEM-mit1002), a genome-scale metabolic model of an organism or community that the file does not name. It holds 11 reactions and 16 genes.
The model file names no subsystems; reactions are grouped by the subsystem or pathway that their identifiers have in BiGG, VMH, KEGG or MetaCyc, so a group may be only a fragment of its pathway.

1. 2-phenylacetamide amidohydrolase, EC 3.5.1.4
   H2O + H+ + 2-Phenylacetamide <=> NH3 + PACT  (cytosol)
   Genes: 3639

2. acetaldehyde:NAD+ oxidoreductase (CoA-acetylating), EC 1.2.1.10
   NAD + CoA + Acetaldehyde <=> NADH + Acetyl-CoA + H+  (cytosol)
   Genes: 616 or 1394 or 3149 or 358 or 1446

3. Succinyl-CoA:acetyl-CoA C-acyltransferase, EC 2.3.1.-, 2.3.1.16, 2.3.1.174
   Acetyl-CoA + Succinyl-CoA <=> CoA + 3-Oxoadipyl-CoA  (cytosol)

4. (S)-3-hydroxyacyl-CoA:NAD+ oxidoreductase, EC 1.1.1.157, 1.1.1.35
   NAD + 4 H+ + (3S)-3-Hydroxyadipyl-CoA <=> NADH + 3-Oxoadipyl-CoA  (cytosol)
   Genes: 1681 or 1248 or 555

5. L-Phenylalanine,tetrahydrobiopterin:oxygen oxidoreductase (4-hydroxylating), EC 1.14.16.1
   O2 + L-Phenylalanine + Tetrahydrobiopterin => H2O + L-Tyrosine + Dihydrobiopterin  (cytosol)
   Genes: 1115

6. 4-hydroxy-2-oxopentanoate pyruvate-lyase (acetaldehyde-forming), EC 4.1.3.39
   Pyruvate + Acetaldehyde <=> 4-Hydroxy-2-oxovalerate  (cytosol)
   Genes: 2018

7. 2-oxopent-4-enoate hydratase, EC 4.2.1.80
   H2O + Oxopent-4-enoate => 4-Hydroxy-2-oxovalerate  (cytosol)
   Genes: 3231

8. L-Phenylalanine:2-oxoglutarate aminotransferase, EC 2.6.1.1, 2.6.1.5, 2.6.1.57
   2-Oxoglutarate + L-Phenylalanine <=> L-Glutamate + Phenylpyruvate  (cytosol)
   Genes: 2548 or 2073 or 2183

9. Phenylpyruvate:oxygen oxidoreductase (hydroxylating,decarboxylating), EC 1.13.11.27
   O2 + Phenylpyruvate => CO2 + 2-Hydroxyphenylacetate  (cytosol)
   Genes: 1490

10. Phenyllactate:NAD+ oxidoreductase, EC 1.1.1.222, 1.1.1.237
   NAD + PLCT <=> NADH + H+ + Phenylpyruvate  (cytosol)

11. L-phenylalanine ammonia-lyase (trans-cinnamate-forming), EC 4.3.1.24, 4.3.1.25, 4.3.1.5
   L-Phenylalanine => NH3 + (E)-Cinnamate  (cytosol)

Genes: 3639, 616, 1394, 3149, 358, 1446, 1490, 1115, 1681, 1248, 555, 2018, 3231, 2548, 2073, 2183